O-glycan degradation in Fusobacterium nucleatum subsp animalis 21 1A
Subsystem of AGORA2 Fusobacterium nucleatum subsp animalis 21 1A, a genome-scale metabolic model of Fusobacterium nucleatum subsp animalis 21 1A, version 2.01. It holds 4 reactions and 1 gene.

reaction | equation | compartment | EC | gene rule | PMID
GD1BS: GD1b synthase | CMP-N-acetyl-beta-neuraminate(2-) + ganglioside GM1 <=> CMP + GD1b + proton | cytosol | - | HMPREF0404_RS02130 | -
GD2S: GD2 synthase | N-Acetyl-D-galactosaminyl-1,4-beta-N-acetylneuraminyl-2,3-alpha-D- galactosyl-1,4-beta-D-glucosylceramide + CMP-N-acetyl-beta-neuraminate(2-) <=> CMP + GD2 + proton | cytosol | - | HMPREF0404_RS02130 | -
GQ1S: GQ1 synthase | CMP-N-acetyl-beta-neuraminate(2-) + GT1a <=> CMP + GQ1 + proton | cytosol | - | HMPREF0404_RS02130 | -
GT1BS: GT1b synthase | CMP-N-acetyl-beta-neuraminate(2-) + N-acetylneuraminosyl-D-galactosyl-N-acetyl-D-galactosaminyl-(N-acetylneuraminosyl)-D-galactosyl-D-glucosylceramide dianion <=> CMP + GT1b + proton | cytosol | - | HMPREF0404_RS02130 | -